One subsystem of Path2Models BMID000000142125, a genome-scale metabolic model of Blattabacterium sp. (Panesthia angustipennis spadica) str. BPAA: 22 reactions and 22 genes.
The model assigns no subsystems; reactions are grouped by the KEGG pathway of their KEGG reaction, so a group may be only a fragment of its pathway. Arrows are two-way because the pipeline did not curate directions.

- (6S)-5,6,7,8-tetrahydrofolate + N-formylmethionyl-tRNA(fMet) <-> 10-formyltetrahydrofolate(2-) + Met-tRNA(Met) in the intracellular. 10-Formyltetrahydrofolate:L-methionyl-tRNA N-formyltransferase (EC 2.1.2.9), encoded by BPAA_580. KEGG R03940.
- H(+) + diphosphate(3-) + AMP + Met-tRNA(Met) <-> ATP + L-methionine zwitterion + tRNA(Met) in the intracellular. L-Methionine:tRNAMet ligase (AMP-forming) (EC 6.1.1.10), encoded by BPAA_315. KEGG R03659.
- ATP + L-glutamate + tRNA(Glu) <-> diphosphate(3-) + AMP + L-glutamyl-tRNA(Glu) in the intracellular. L-glutamate:tRNA(Glu) ligase (AMP-forming) (EC 6.1.1.17, 6.1.1.24), encoded by BPAA_308. KEGG R05578.
- H(+) + diphosphate(3-) + AMP + L-isoleucyl-tRNA(Ile) <-> L-isoleucine zwitterion + ATP + tRNA(Ile) in the intracellular. L-Isoleucine:tRNA(Ile) ligase (AMP-forming) (EC 6.1.1.5), encoded by BPAA_470. KEGG R03656.
- H(+) + diphosphate(3-) + AMP + Asn-tRNA(Asn) <-> L-asparagine zwitterion + ATP + tRNA(Asn) in the intracellular. L-Asparagine:tRNA(Asn) ligase (AMP-forming) (EC 6.1.1.22), encoded by BPAA_516. KEGG R03648.
- H(+) + diphosphate(3-) + AMP + L-histidyl-tRNA(His) <-> L-histidine zwitterion + ATP + tRNA(His) in the intracellular. L-Histidine:tRNA(His) ligase (AMP-forming) (EC 6.1.1.21), encoded by BPAA_263. KEGG R03655.
- H(+) + diphosphate(3-) + AMP + L-phenylalanyl-tRNA(Phe) <-> ATP + tRNA(Phe) + L-phenylalanine in the intracellular. L-Phenylalanine:tRNA(Ala) ligase (AMP-forming) (EC 6.1.1.20), encoded by BPAA_272 or BPAA_585. KEGG R03660.
- 2 H(+) + diphosphate(3-) + AMP + Arg-tRNA(Arg) <-> ATP + L-argininium(1+) + tRNA(Arg) in the intracellular. L-Arginine:tRNA(Arg) ligase (AMP-forming) (EC 6.1.1.19), encoded by BPAA_187. KEGG R03646.
- H(+) + diphosphate(3-) + AMP + Gln-tRNA(Gln) <-> ATP + L-glutamine zwitterion + tRNA(Gln) in the intracellular. L-Glutamine:tRNA(Gln) ligase (AMP-forming) (EC 6.1.1.18), encoded by BPAA_454. KEGG R03652.
- H(+) + ATP + L-cysteine zwitterion + tRNA(Cys) <-> diphosphate(3-) + AMP + L-cysteinyl-tRNA(Cys) in the intracellular. L-Cysteine:tRNA(Cys) ligase (AMP-forming) (EC 6.1.1.16), encoded by BPAA_068. KEGG R03650.
- H(+) + diphosphate(3-) + AMP + glycyl-tRNA(Gly) <-> glycine + ATP + tRNA(Gly) in the intracellular. glycine:tRNA(Gly) ligase (AMP-forming) (EC 6.1.1.14), encoded by BPAA_586. KEGG R03654.
- ATP + L-aspartate(1-) + tRNA(Asp) <-> diphosphate(3-) + AMP + L-aspartyl-tRNA(Asn) in the intracellular. L-Aspartate:tRNA(Asp) ligase (AMP-forming) (EC 6.1.1.12, 6.1.1.23), encoded by BPAA_003. KEGG R05577.
- H(+) + diphosphate(3-) + AMP + L-seryl-tRNA(Ser) <-> ATP + L-serine + tRNA(Ser) in the intracellular. L-Serine:tRNA(Ser) ligase (AMP-forming) (EC 6.1.1.11), encoded by BPAA_199. KEGG R03662.
- H(+) + ATP + L-serine + tRNA(Sec) <-> diphosphate(3-) + AMP + L-seryl-tRNA(Sec) in the intracellular. L-serine:tRNASec ligase (AMP-forming) (EC 6.1.1.11), encoded by BPAA_199. KEGG R08218.
- H(+) + diphosphate(3-) + AMP + L-valyl-tRNA(Val) <-> L-valine zwitterion + ATP + tRNA(Val) in the intracellular. L-Valine:tRNAVal ligase (AMP-forming) (EC 6.1.1.9), encoded by BPAA_193. KEGG R03665.
- H(+) + diphosphate(3-) + AMP + Ala-tRNA(Ala) <-> ATP + L-alanine zwitterion + tRNA(Ala) in the intracellular. L-Alanine:tRNA(Ala) ligase (AMP-forming) (EC 6.1.1.7), encoded by BPAA_042. KEGG R03038.
- H(+) + ATP + L-lysinium(1+) + MNXM95609 <-> diphosphate(3-) + AMP + L-lysyl-tRNA(Lys) in the intracellular. L-Lysine:tRNALys ligase (AMP-forming) (EC 6.1.1.6), encoded by BPAA_292. KEGG R03658.
- H(+) + diphosphate(3-) + AMP + Leu-tRNA(Leu) <-> L-leucine zwitterion + ATP + tRNA(Leu) in the intracellular. L-Leucine:tRNA(Leu) ligase (AMP-forming) (EC 6.1.1.4), encoded by BPAA_512. KEGG R03657.
- H(+) + diphosphate(3-) + AMP + L-threonyl-tRNA(Thr) <-> L-threonine zwitterion + ATP + tRNA(Thr) in the intracellular. L-Threonine:tRNA(Thr) ligase (AMP-forming) (EC 6.1.1.3), encoded by BPAA_182. KEGG R03663.
- H(+) + diphosphate(3-) + AMP + L-tryptophyl-tRNA(Trp) <-> ATP + tRNA(Trp) + L-tryptophan zwitterion in the intracellular. L-Tryptophan -tRNA(Trp) ligase (AMP-forming) (EC 6.1.1.2), encoded by BPAA_076. KEGG R03664.
- H(+) + diphosphate(3-) + AMP + L-tyrosyl-tRNA(Tyr) <-> ATP + L-tyrosine zwitterion + tRNA(Tyr) in the intracellular. L-Tyrosine:tRNA(Tyr) ligase (AMP-forming) (EC 6.1.1.1), encoded by BPAA_568. KEGG R02918.
- H(+) + diphosphate(3-) + AMP + L-prolyl-tRNA(Pro) <-> L-proline + ATP + tRNA(Pro) in the intracellular. L-proline:tRNA(Pro) ligase (AMP-forming) (EC 6.1.1.15), encoded by BPAA_123. KEGG R03661.

Genes: BPAA_580, BPAA_308, BPAA_470, BPAA_516, BPAA_263, BPAA_272, BPAA_585, BPAA_187, BPAA_454, BPAA_068, BPAA_586, BPAA_003, BPAA_199, BPAA_315, BPAA_193, BPAA_042, BPAA_292, BPAA_512, BPAA_182, BPAA_076, BPAA_568, BPAA_123

Subsystem: Aminoacyl-tRNA biosynthesis